One subsystem of NbombycisCQ1 (maureencarey/paradigm), a genome-scale metabolic model of an organism or community that the file does not name: 7 reactions and 1 gene.
The model file names no subsystems; reactions are grouped by the subsystem or pathway that their identifiers have in BiGG, VMH, KEGG or MetaCyc, so a group may be only a fragment of its pathway.

reaction | equation | compartment | EC | gene rule | PMID
Linoleic acid:CoA ligase (AMP-forming) | ATP + Coenzyme A + Linoleic acid (all cis C18:2) n-6 => AMP + Linoleic coenzyme A + Diphosphate | cytosol | 6.2.1.3 | NBO_62gi001-t26_1-p1 | -
Fatty acid  CoA ligase  hexadecenoate | ATP + Coenzyme A + Hexadecenoate (n-C16:1) => AMP + Hexadecenoyl-CoA (n-C16:1CoA) + Diphosphate | cytosol | - | NBO_62gi001-t26_1-p1 | -
Gamma-Linolenic acid:CoA ligase (AMP-forming) | ATP + Coenzyme A + Gamma-linolenic acid => AMP + Gamma-linolenoyl-CoA + Diphosphate | cytosol | - | NBO_62gi001-t26_1-p1 | -
Fatty acid  CoA ligase  hexadecanoate | ATP + Coenzyme A + Hexadecanoate (n-C16:0) => AMP + Palmitoyl-CoA (n-C16:0CoA) + Diphosphate | cytosol | 6.2.1.3 | NBO_62gi001-t26_1-p1 | -
Fatty acid  CoA ligase  octadecenoate | ATP + Coenzyme A + Octadecenoate (n-C18:1) => AMP + Octadecenoyl-CoA (n-C18:1CoA) + Diphosphate | cytosol | - | NBO_62gi001-t26_1-p1 | -
Alpha-Linolenic acid:CoA ligase (AMP-forming) | ATP + Coenzyme A + Alpha-Linolenic acid, C18:3, n-3 => AMP + Alpha-Linolenoyl-CoA + Diphosphate | cytosol | 6.2.1.3 | NBO_62gi001-t26_1-p1 | -
Fatty-acid--CoA ligase (octanoate) | ATP + Coenzyme A + Octanoate (n-C8:0) => AMP + Octanoyl-CoA (n-C8:0CoA) + Diphosphate | cytosol | 6.2.1.3 | - | -

Subsystem: Fatty acid activation